Pathway: Exopolysaccharide biosynthesis - Thalassotalea sp. LPB0316
KEGG pathway thab00543
Organism: Thalassotalea sp. LPB0316 (Prokaryotes > Bacteria > other Gammaproteobacteria > Thalassotalea)
Projected from a reference pathway through KEGG orthologs, so not all of it need apply to this organism.
Class: Metabolism > Glycan biosynthesis and metabolism

Extracellular polysaccharides or exopolysaccharides (EPS) are diverse macromolecules synthesized by microorganisms and secreted into the surrounding environment. Major parts of biofilms for bacterial communities are formed by exopolysaccharides, such as colonic acid, alginate, Psl polysaccharide, poly-N-acetyl-glucosamine and vibrio polysaccharide. Other examples of EPSs include amylovoran and stewartan in plant-pathogenic bacteria, as well as industrially used xanthan.

Genes:
- wecA (LP316_08470): UDP-N-acetylglucosamine--undecaprenyl-phosphate N-acetylglucosaminephosphotransferase [K02851; EC 2.7.8.33, 2.7.8.35]
- LP316_04170: serine acetyltransferase [K00640; EC 2.3.1.30]
- LP316_04525: serine acetyltransferase [K00640; EC 2.3.1.30]
- cysE (LP316_14030): serine O-acetyltransferase [K00640; EC 2.3.1.30]
